# De Novo Triacylglycerol Biosynthesis TG(i-22:0/a-25:0/a-13:0) (PW150787)

Organism: Mus musculus
Category: Metabolic
Propagated by homology from PW042989

## Summary
A triglyceride (TG, triacylglycerol, TAG, or triacylglyceride) is an ester derived from glycerol and three fatty acids. Triglycerides are the main constituents of body fat in humans and other animals, as well as vegetable fat. They are also present in the blood to enable the bidirectional transference of adipose fat and blood glucose from the liver, and are a major component of human skin oils. (Wikipedia) De novo biosynthesis of triglycerides is also known as the phosphatidic acid pathway, and it is mainly associated with the liver and adipose tissue. All membrane-localized enzymes are coloured dark green in the image. First, dihydroxyacetone phosphate (or glycerone phosphate) from glycolysis is used by the cytosolic enzyme glycerol-3-phosphate dehydrogenase [NAD(+)] to synthesize sn-glycerol 3-phosphate. Second, the mitochondrial outer membrane enzyme glycerol-3-phosphate acyltransferase esterifies an acyl-group to the sn-1 position of sn-glycerol 3-phosphate to form 1-acyl-sn-glycerol 3-phosphate (lysophosphatidic acid or LPA). The next three steps are localized to the endoplasmic reticulum membrane. The enzyme 1-acyl-sn-glycerol-3-phosphate acyltransferase converts LPA into phosphatidic acid (1,2-diacyl-sn-glycerol 3-phosphate) by esterifying an acyl-group to the sn-2 position of the glycerol backbone. Next, magnesium-dependent phosphatidate phosphatase catalyzes the conversion of phosphatidic acid into diacylglycerol. Last, the enzyme diacylglycerol O-acyltransferase synthesizes triacylglycerol from diacylglycerol and a fatty acyl-CoA.

## Reactions among these elements
1. Dihydroxyacetone phosphate + NADH => Glycerol 3-phosphate + NAD; catalysed by Glycerol-3-phosphate dehydrogenase [NAD(+)], cytoplasmic (Gpd1)
2. Isodocosanoyl-CoA + Glycerol 3-phosphate => Coenzyme A + LysoPA(i-22:0/0:0); catalysed by Glycerol-3-phosphate acyltransferase (Gpam)
3. LysoPA(i-22:0/0:0) + Anteisopentacosanoyl-CoA => Coenzyme A + PA(i-22:0/a-25:0); catalysed by 1-Acyl-sn-glycerol-3-phosphate acyltransferase
4. PA(i-22:0/a-25:0) + Water => DG(i-22:0/a-25:0/0:0) + Phosphate; catalysed by Phosphatidate phosphatase
5. DG(i-22:0/a-25:0/0:0) + Anteisotridecanoyl-CoA => TG(i-22:0/a-25:0/a-13:0) + Coenzyme A; catalysed by Diacylglycerol O-acyltransferase

## Proteins
Glycerol-3-phosphate dehydrogenase [NAD(+)], cytoplasmic (Gpd1, P13707)

## Metabolites
Anteisopentacosanoyl-CoA; Anteisotridecanoyl-CoA; Coenzyme A; DG(i-22:0/a-25:0/0:0); Dihydroxyacetone phosphate; Glycerol 3-phosphate; Hydrogen Ion; Isodocosanoyl-CoA; LysoPA(i-22:0/0:0); NAD; NADH; PA(i-22:0/a-25:0); Phosphate; TG(i-22:0/a-25:0/a-13:0); Water